adipate biosynthesis in Serinicoccus marinus
Subsystem of Serinicoccus-marinus (paromita98/RECONSTRUCTION-OF-GENOME-SCALE-METABOLIC-MODEL), a genome-scale metabolic model of Serinicoccus marinus. It holds 44 reactions and 6 genes.

1. Succinate:CoA ligase (ADP-forming), EC 6.2.1.5
   ATP + CoA + Succinate ⇌ Phosphate + ADP + Succinyl-CoA  (cytosol)
   Genes: NZ_CP043808_1_2319720_2318845 and NZ_CP043808_1_2320942_2319800
   KEGG R00405; MetaNetX MNXR104635

2. Succinyl-CoA:acetyl-CoA C-acyltransferase, EC 2.3.1.9, 2.3.1.16
   CoA + 3-Oxoadipyl-CoA → Acetyl-CoA + Succinyl-CoA  (cytosol)
   Genes: NZ_CP043808_1_2551709_2550459 or NZ_CP043808_1_568861_567644
   KEGG R00829; MetaNetX MNXR94967

3. (S)-3-Hydroxybutanoyl-CoA:NAD+ oxidoreductase, EC 1.1.1.35
   NAD + (S)-3-Hydroxybutyryl-CoA ⇌ H+ + NADH + Acetoacetyl-CoA  (cytosol)
   Genes: NZ_CP043808_1_235633_234791 or NZ_CP043808_1_659720_661366
   KEGG R01975; MetaNetX MNXR100541

4. Itaconate:CoA ligase (ADP-forming), EC 6.2.1.5
   H+ + ATP + CoA + Itaconate ⇌ Phosphate + ADP + Itaconyl-CoA  (cytosol)
   Genes: NZ_CP043808_1_2319720_2318845 and NZ_CP043808_1_2320942_2319800
   KEGG R02404; MetaNetX MNXR100884

5. 3-Hydroxypropionyl-CoA hydro-lyase, EC 4.2.1.17
   3-Hydroxypropanoyl-CoA ⇌ H2O + Acrylyl-CoA  (cytosol)
   KEGG R03045; MetaNetX MNXR100691

6. 3-Hydroxyisopentyl-CoA hydro-lyase, EC 4.2.1.17
   3-Hydroxyisovaleryl-CoA ⇌ H2O + H+ + Dimethylacryloyl-CoA  (cytosol)
   KEGG R04137; MetaNetX MNXR97882

7. (S)-3-Hydroxydodecanoyl-CoA hydro-lyase, EC 4.2.1.17
   (S)-3-Hydroxydodecanoyl-CoA ⇌ H2O + (2E)-Dodecenoyl-CoA  (cytosol)
   KEGG R04170; MetaNetX MNXR97890

8. (2S,3S)-3-Hydroxy-2-methylbutanoyl-CoA hydro-liase, EC 4.2.1.17
   2-methyl-3-hydroxy-butyryl-CoA ⇌ H2O + Tiglyl-CoA  (cytosol)
   KEGG R04204; MetaNetX MNXR97894

9. Enoyl-CoA-hydratase-1, EC 4.2.1.17
   H2O + H+ + Tiglyl-CoA ⇌ 3-Hydroxy-2-methyl-butyryl-CoA  (cytosol)

10. (S)-3-Hydroxyisobutyryl-CoA hydro-lyase, EC 4.2.1.17
   H2O + Methacrylyl-CoA ⇌ (S)-3-Hydroxyisobutyryl-CoA  (cytosol)
   MetaNetX MNXR97885

11. (S)-3-Hydroxyhexadecanoyl-CoA:NAD+ oxidoreductase, EC 1.1.1.211
   NAD + (S)-3-Hydroxyhexadecanoyl-CoA ⇌ H+ + NADH + 3-Oxopalmitoyl-CoA  (cytosol)
   Genes: NZ_CP043808_1_235633_234791 or NZ_CP043808_1_659720_661366
   KEGG R04737; MetaNetX MNXR100548

12. (S)-3-Hydroxyhexadecanoyl-CoA hydro-lyase, EC 4.2.1.17
   (S)-3-Hydroxyhexadecanoyl-CoA ⇌ H2O + (2E)-Hexadecenoyl-CoA  (cytosol)
   KEGG R04738; MetaNetX MNXR97892

13. (S)-3-Hydroxydodecanoyl-CoA:NAD+ oxidoreductase, EC 1.1.1.211
   NAD + (S)-3-Hydroxydodecanoyl-CoA ⇌ H+ + NADH + 3-Oxododecanoyl-CoA  (cytosol)
   Genes: NZ_CP043808_1_235633_234791 or NZ_CP043808_1_659720_661366
   KEGG R04741; MetaNetX MNXR100546

14. (S)-Hydroxydecanoyl-CoA:NAD+ oxidoreductase, EC 1.1.1.211
   NAD + (S)-Hydroxydecanoyl-CoA ⇌ H+ + NADH + 3-Oxodecanoyl-CoA  (cytosol)
   Genes: NZ_CP043808_1_235633_234791 or NZ_CP043808_1_659720_661366
   KEGG R04743; MetaNetX MNXR100545

15. (S)-Hydroxydecanoyl-CoA hydro-lyase, EC 4.2.1.17
   (S)-Hydroxydecanoyl-CoA ⇌ H2O + (2E)-Decenoyl-CoA  (cytosol)
   KEGG R04744; MetaNetX MNXR97889

16. (S)-Hydroxyoctanoyl-CoA:NAD+ oxidoreductase, EC 1.1.1.211
   NAD + (S)-Hydroxyoctanoyl-CoA ⇌ H+ + NADH + 3-Oxooctanoyl-CoA  (cytosol)
   Genes: NZ_CP043808_1_235633_234791 or NZ_CP043808_1_659720_661366
   KEGG R04745; MetaNetX MNXR100544

17. (S)-Hydroxyoctanoyl-CoA hydro-lyase, EC 4.2.1.17
   (S)-Hydroxyoctanoyl-CoA ⇌ H2O + (2E)-Octenoyl-CoA  (cytosol)
   KEGG R04746; MetaNetX MNXR97888

18. (S)-Hydroxyhexanoyl-CoA:NAD+ oxidoreductase, EC 1.1.1.211
   NAD + (S)-Hydroxyhexanoyl-CoA ⇌ H+ + NADH + 3-Oxohexanoyl-CoA  (cytosol)
   Genes: NZ_CP043808_1_235633_234791 or NZ_CP043808_1_659720_661366
   KEGG R04748; MetaNetX MNXR100543

19. (S)-Hydroxyhexanoyl-CoA hydro-lyase, EC 4.2.1.17
   (S)-Hydroxyhexanoyl-CoA ⇌ H2O + (2E)-Hexenoyl-CoA  (cytosol)
   KEGG R04749; MetaNetX MNXR97886

20. 3alpha,7alpha,24-trihydroxy-5beta-cholestanoyl-CoA:NAD+ oxidoreductase, EC 1.1.1.35
   NAD + 3alpha,7alpha,24-Trihydroxy-5beta-cholestanoyl-CoA ⇌ H+ + NADH + 3alpha,7alpha-Dihydroxy-5beta-24-oxocholestanoyl-CoA  (cytosol)
   Genes: NZ_CP043808_1_235633_234791 or NZ_CP043808_1_659720_661366
   KEGG R04810; MetaNetX MNXR109134

21. 3alpha,7alpha,12alpha,24-tetrahydroxy-5beta-cholestanoyl-CoA:NAD+ oxidoreductase, EC 1.1.1.35
   NAD + 3alpha,7alpha,12alpha,24-Tetrahydroxy-5beta-cholestanoyl-CoA ⇌ H+ + NADH + 3alpha,7alpha,12alpha-Trihydroxy-5beta-24-oxocholestanoyl-CoA  (cytosol)
   Genes: NZ_CP043808_1_235633_234791 or NZ_CP043808_1_659720_661366
   KEGG R04812; MetaNetX MNXR109136

22. 3alpha,7alpha,12alpha,24-tetrahydroxy-5beta-cholestanoyl-CoA:NAD+ oxidoreductase, EC 1.1.1.35
   NAD + (24R,25R)-3alpha,7alpha,12alpha,24-Tetrahydroxy-5beta-cholestan-26- oyl-CoA ⇌ H+ + NADH + 3alpha,7alpha,12alpha-Trihydroxy-5beta-24-oxocholestanoyl-CoA  (cytosol)
   Genes: NZ_CP043808_1_235633_234791 or NZ_CP043808_1_659720_661366

23. (3S)-3-Hydroxyacyl-CoA:NAD+ oxidoreductase, EC 1.1.1.35
   NAD + (Hydroxymethylphenyl)succinyl-CoA ⇌ H+ + NADH + Benzoylsuccinyl-CoA  (cytosol)
   Genes: NZ_CP043808_1_235633_234791 or NZ_CP043808_1_659720_661366
   KEGG R05575; MetaNetX MNXR109693

24. cis-2-Methyl-5-isopropylhexa-2,5-dienoyl-CoA hydro-lyase, EC 4.2.1.17
   H2O + cis-2-Methyl-5-isopropylhexa-2,5-dienoyl-CoA ⇌ 3-Hydroxy-2,6-dimethyl-5-methylene-heptanoyl-CoA  (cytosol)
   KEGG R06411; MetaNetX MNXR110228

25. trans-2-Methyl-5-isopropylhexa-2,5-dienoyl-CoA hydro-lyase, EC 4.2.1.17
   H2O + trans-2-Methyl-5-isopropylhexa-2,5-dienoyl-CoA ⇌ 3-Hydroxy-2,6-dimethyl-5-methylene-heptanoyl-CoA  (cytosol)
   KEGG R06412; MetaNetX MNXR110229

26. (S)-3-hydroxyacyl-CoA:NAD+ oxidoreductase, EC 1.1.1.35
   H+ + NADH + 3-Oxoadipyl-CoA → NAD + (3S)-3-Hydroxyadipyl-CoA  (cytosol)
   Genes: NZ_CP043808_1_235633_234791 or NZ_CP043808_1_659720_661366
   KEGG R06941; MetaNetX MNXR100555

27. (3S)-3-hydroxyacyl-CoA hydro-lyase, EC 4.2.1.17
   H2O + 5-Carboxy-2-pentenoyl-CoA ⇌ H+ + (3S)-3-Hydroxyadipyl-CoA  (cytosol)
   MetaNetX MNXR110666

28. (3S)-3-Hydroxyacyl-CoA:NAD+ oxidoreductase, EC 1.1.1.211
   NAD + (S)-3-Hydroxyacyl-CoA ⇌ H+ + NADH + 3-Oxoacyl-CoA  (cytosol)
   Genes: NZ_CP043808_1_235633_234791 or NZ_CP043808_1_659720_661366
   KEGG R01778; MetaNetX MNXR100551

29. (3S)-3-Hydroxyacyl-CoA hydro-lyase, EC 4.2.1.17
   (S)-3-Hydroxyacyl-CoA ⇌ H2O + trans-2-Enoyl-CoA  (cytosol)
   KEGG R02685; MetaNetX MNXR107667

30. (3R)-3-Hydroxyacyl-CoA hydro-lyase, EC 4.2.1.17
   (R)-3-Hydroxyacyl-CoA ⇌ H2O + cis-2,3-Dehydroacyl-CoA  (cytosol)
   KEGG R03224; MetaNetX MNXR108030

31. (S)-3-Hydroxytetradecanoyl-CoA:NAD+ oxidoreductase, EC 1.1.1.211
   H+ + NADH + 3-Oxotetradecanoyl-CoA → NAD + (S)-3-Hydroxytetradecanoyl-CoA  (cytosol)
   Genes: NZ_CP043808_1_235633_234791 or NZ_CP043808_1_659720_661366
   KEGG R04739; MetaNetX MNXR100547

32. (S)-3-Hydroxytetradecanoyl-CoA hydro-lyase, EC 4.2.1.17
   (S)-3-Hydroxytetradecanoyl-CoA ⇌ H2O + (2E)-Tetradecenoyl-CoA  (cytosol)
   KEGG R04740; MetaNetX MNXR97891

33. rxn07679, EC 4.2.1.17
   3-Hydroxy-OPC8-CoA ⇌ H2O + trans-2-Enoyl-OPC8-CoA  (cytosol)
   KEGG R07889; MetaNetX MNXR111472

34. rxn07680, EC 1.1.1.211
   NAD + 3-Hydroxy-OPC8-CoA ⇌ H+ + NADH + 3-Oxo-OPC8-CoA  (cytosol)
   Genes: NZ_CP043808_1_235633_234791 or NZ_CP043808_1_659720_661366
   KEGG R07890; MetaNetX MNXR111473

35. rxn07683, EC 4.2.1.17
   3-Hydroxy-OPC6-CoA ⇌ H2O + trans-2-Enoyl-OPC6-CoA  (cytosol)
   KEGG R07893; MetaNetX MNXR111476

36. rxn07684, EC 1.1.1.211
   NAD + 3-Hydroxy-OPC6-CoA ⇌ H+ + NADH + 3-Oxo-OPC6-CoA  (cytosol)
   Genes: NZ_CP043808_1_235633_234791 or NZ_CP043808_1_659720_661366
   KEGG R07894; MetaNetX MNXR111477

37. rxn07687, EC 4.2.1.17
   3-Hydroxy-OPC4-CoA ⇌ H2O + trans-2-Enoyl-OPC4-CoA  (cytosol)
   KEGG R07897; MetaNetX MNXR111480

38. rxn07688, EC 1.1.1.211
   NAD + 3-Hydroxy-OPC4-CoA ⇌ H+ + NADH + 3-Oxo-OPC4-CoA  (cytosol)
   Genes: NZ_CP043808_1_235633_234791 or NZ_CP043808_1_659720_661366
   KEGG R07898; MetaNetX MNXR111481

39. 3-hydroxy-5-methylhex-4-enoyl-CoA hydro-lyase, EC 4.2.1.17
   H2O + (2E)-5-Methylhexa-2,4-dienoyl-CoA ⇌ 3-Hydroxy-5-methylhex-4-enoyl-CoA  (cytosol)
   KEGG R08093; MetaNetX MNXR111672

40. 3-hydroxy-5-methylhex-4-enoyl-CoA:NAD+ oxidoreductase, EC 1.1.1.35
   NAD + 3-Hydroxy-5-methylhex-4-enoyl-CoA ⇌ H+ + NADH + 5-Methyl-3-oxo-4-hexenoyl-CoA  (cytosol)
   Genes: NZ_CP043808_1_235633_234791 or NZ_CP043808_1_659720_661366
   KEGG R08094; MetaNetX MNXR111673

41. 3-hydroxyacyl-CoA dehydratase (3-hydroxyoctadecanoyl-CoA), EC 4.2.1.17
   (S)-3-Hydroxyoctadecanoyl-CoA ⇌ H2O + (2E)-Octadecenoyl-CoA  (cytosol)

42. 3-hydroxyacyl-CoA dehydrogenase (3-oxooctadecanoyl-CoA), EC 1.1.1.35
   NAD + (S)-3-Hydroxyoctadecanoyl-CoA → H+ + NADH + 3-Oxostearoyl-CoA  (cytosol)
   Genes: NZ_CP043808_1_235633_234791 or NZ_CP043808_1_659720_661366

43. Enoyl-CoA hydratase, EC 4.2.1.17
   H2O + H+ + Methacrylyl-CoA ⇌ 3-Hydroxyisobutyryl-CoA  (cytosol)

44. 3-Hydroxy-2-methylpropanoate:NAD+ oxidoreductase, EC 1.1.1.35
   NAD + (2R)-3-hydroxy-2-methylpropanoate ⇌ H+ + NADH + (2S)-2-methyl-3-oxopropanoate  (cytosol)
   Genes: NZ_CP043808_1_235633_234791 or NZ_CP043808_1_659720_661366

Genes: NZ_CP043808_1_2319720_2318845, NZ_CP043808_1_2320942_2319800, NZ_CP043808_1_2551709_2550459, NZ_CP043808_1_568861_567644, NZ_CP043808_1_235633_234791, NZ_CP043808_1_659720_661366